Gut microbiome atlas model msp_0183: Propanoate metabolism
Organism: [Acetobacter] sp. 46 36 & CAG:267 / Alphaproteobacteria bacterium UBA7083 (metagenomic species pangenome msp_0183)
3 reactions.
The model file names no subsystems; reactions are grouped by the subsystem or pathway that their identifiers have in BiGG, VMH, KEGG or MetaCyc, so a group may be only a fragment of its pathway.

1. acetyl-CoA:phosphate acetyltransferase, EC 2.3.1.8
   Phosphate + H+ + Propionyl-CoA <-> CoA + Propionyl phosphate  (cytosol)

2. ATP:acetate phosphotransferase, EC 2.7.2.1, 2.7.2.15
   ADP + Propionyl phosphate -> ATP + H+ + Propionate  (cytosol)

3. 2-Hydroxybutyrate:NAD+ oxidoreductase, EC 1.1.1.27
   NADH + H+ + 2-Oxobutyrate -> NAD + 2-Hydroxybutyrate  (cytosol)